Pathway: Pantothenate and CoA biosynthesis - Corynebacterium sp. Z-1
KEGG pathway core00770
Organism: Corynebacterium sp. Z-1 (Prokaryotes > Bacteria > Actinomycetota > Corynebacterium)
Genes are placed on KEGG's reference pathway by orthology. The organism may not use every step.
Only part of this genome's gene assignments is listed here.
Class: Metabolism > Metabolism of cofactors and vitamins

Coenzyme A biosynthesis, pantothenate => CoA (module M00120, complete in this genome):
Step 1: Pantothenate => D-4'-Phosphopantothenate. ATP + Pantothenate <=> ADP + D-4'-Phosphopantothenate (R03018, EC 2.7.1.33). Catalysed by type I pantothenate kinase: coaA (RIU96_06535).
Step 2: D-4'-Phosphopantothenate => (R)-4'-Phosphopantothenoyl-L-cysteine. Reaction R04230 or R04231.
Step 3: (R)-4'-Phosphopantothenoyl-L-cysteine => Pantetheine 4'-phosphate. Reaction R03269.
Step 4: Pantetheine 4'-phosphate <=> Dephospho-CoA. ATP + Pantetheine 4'-phosphate <=> Diphosphate + Dephospho-CoA (R03035, EC 2.7.7.3). Catalysed by pantetheine-phosphate adenylyltransferase: coaD (RIU96_07815).
Step 5: Dephospho-CoA => CoA. ATP + Dephospho-CoA <=> ADP + CoA (R00130, EC 2.7.1.24). Catalysed by dephospho-CoA kinase: coaE (RIU96_07910).

Further reactions:
  3-Methyl-2-oxobutanoic acid => 2-Dehydropantoate. 5,10-Methylenetetrahydrofolate + 3-Methyl-2-oxobutanoic acid + H2O <=> Tetrahydrofolate + 2-Dehydropantoate (R01226, EC 2.1.2.11). Catalysed by 3-methyl-2-oxobutanoate hydroxymethyltransferase: panB (RIU96_05745).
  Pyruvate => (S)-2-Acetolactate. (S)-2-Acetolactate + CO2 <=> 2 Pyruvate (R00226, EC 2.2.1.6). Catalysed by acetolactate synthase I/III small subunit: ilvN (RIU96_07435).
  (S)-2-Acetolactate => (R)-2,3-Dihydroxy-3-methylbutanoate. (R)-2,3-Dihydroxy-3-methylbutanoate + NADP+ <=> (S)-2-Acetolactate + NADPH + H+ (R04439, EC 1.1.1.86). Catalysed by ketol-acid reductoisomerase: ilvC (RIU96_07440).
  (R)-2,3-Dihydroxy-3-methylbutanoate => 3-Methyl-2-oxobutanoic acid. (R)-2,3-Dihydroxy-3-methylbutanoate <=> 3-Methyl-2-oxobutanoic acid + H2O (R04441, EC 4.2.1.9). Catalysed by dihydroxy-acid dehydratase: ilvD (RIU96_07415).
  Pantetheine => Pantetheine 4'-phosphate. ATP + Pantetheine <=> ADP + Pantetheine 4'-phosphate (R02971, EC 2.7.1.33). Catalysed by type I pantothenate kinase: coaA.
  N-((R)-Pantothenoyl)-L-cysteine => (R)-4'-Phosphopantothenoyl-L-cysteine. ATP + N-((R)-Pantothenoyl)-L-cysteine <=> ADP + (R)-4'-Phosphopantothenoyl-L-cysteine (R04391, EC 2.7.1.33). Catalysed by type I pantothenate kinase: coaA.

Modules complete in this genome:
  Valine/isoleucine biosynthesis, pyruvate => valine / 2-oxobutanoate => isoleucine (M00019)
  Pantothenate biosynthesis, valine/L-aspartate => pantothenate (M00119)
  Coenzyme A biosynthesis, pantothenate => CoA (M00120)
